Pyrimidine metabolism in Alcanivorax dieselolei (strain DSM 16502 / CGMCC 1.3690 / B-5)
Subsystem of Path2Models BMID000000142444, a genome-scale metabolic model of Alcanivorax dieselolei (strain DSM 16502 / CGMCC 1.3690 / B-5). It holds 66 reactions and 49 genes.
The model assigns no subsystems; reactions are grouped by the KEGG pathway of their KEGG reaction, so a group may be only a fragment of its pathway. Arrows are two-way because the pipeline did not curate directions.

1. ATP:UMP phosphotransferase, EC 2.7.4.14, 2.7.4.22, 2.7.4.25, 2.7.4.4
   UDP + ADP ⇌ ATP + UMP(2-)  (intracellular)
   Genes: B5T_01923 or B5T_02975

2. UMP:diphosphate phospho-alpha-D-ribosyltransferase, EC 2.4.2.9
   uracil + 5-phosphoribosyl diphosphate ⇌ diphosphate(3-) + UMP(2-)  (intracellular)
   Genes: B5T_00075 or B5T_01024

3. Orotidine-5'-phosphate:diphosphate phospho-alpha-D-ribosyl-transferase, EC 2.4.2.10
   orotate + 5-phosphoribosyl diphosphate ⇌ diphosphate(3-) + orotidine 5'-phosphate(3-)  (intracellular)
   Genes: B5T_00183

4. orotidine-5'-phosphate carboxy-lyase (UMP-forming), EC 4.1.1.23
   H(+) + orotidine 5'-phosphate(3-) ⇌ CO(2) + UMP(2-)  (intracellular)
   Genes: B5T_02970

5. ATP:uridine 5'-phosphotransferase, EC 2.7.1.48
   H(+) + ADP + UMP(2-) ⇌ uridine + ATP  (intracellular)
   Genes: B5T_00364

6. UTP:uridine 5'-phosphotransferase, EC 2.7.1.48
   2 H(+) + UDP + UMP(2-) ⇌ UTP (3-) + uridine  (intracellular)
   Genes: B5T_00364

7. GTP:uridine 5'-phosphotransferase, EC 2.7.1.48
   H(+) + uridine + GTP ⇌ H(+) + GDP(2-) + UMP(2-)  (intracellular)
   Genes: B5T_00364

8. GTP:cytidine 5'-phosphotransferase, EC 2.7.1.-, 2.7.1.48
   H(+) + cytidine + GTP ⇌ H(+) + GDP(2-) + CMP  (intracellular)
   Genes: B5T_00364

9. ITP:uridine 5'-phosphotransferase, EC 2.7.1.48
   2 H(+) + UMP(2-) + IDP ⇌ uridine + ITP(3-)  (intracellular)
   Genes: B5T_00364

10. ITP:cytidine 5'-phosphotransferase, EC 2.7.1.48
   2 H(+) + CMP + IDP ⇌ cytidine + ITP(3-)  (intracellular)
   Genes: B5T_00364

11. ATP:cytidine 5'-phosphotransferase, EC 2.7.1.-, 2.7.1.48, 2.7.1.76
   H(+) + CMP + ADP ⇌ ATP + cytidine  (intracellular)
   Genes: B5T_00364

12. UTP:cytidine 5'-phosphotransferase, EC 2.7.1.48
   2 H(+) + UDP + CMP ⇌ UTP (3-) + cytidine  (intracellular)
   Genes: B5T_00364

13. dATP:cytidine 5'-phosphotransferase, EC 2.7.1.48
   H(+) + CMP + dADP ⇌ dATP + cytidine  (intracellular)
   Genes: B5T_00364

14. dGTP:cytidine 5'-phosphotransferase, EC 2.7.1.48
   2 H(+) + CMP + dGDP ⇌ cytidine + dGTP(3-)  (intracellular)
   Genes: B5T_00364

15. dTTP:cytidine 5'-phosphotransferase, EC 2.7.1.48
   2 H(+) + dTDP + CMP ⇌ cytidine + dTTP(3-)  (intracellular)
   Genes: B5T_00364

16. dCTP:cytidine 5'-phosphotransferase, EC 2.7.1.48
   2 H(+) + CMP + dCDP ⇌ cytidine + dCTP(3-)  (intracellular)
   Genes: B5T_00364

17. dUTP:cytidine 5'-phosphotransferase, EC 2.7.1.48
   2 H(+) + CMP + dUDP ⇌ cytidine + dUTP(3-)  (intracellular)
   Genes: B5T_00364

18. Cytidine-5'-monophosphate phosphohydrolase, EC 3.1.3.1, 3.1.3.2, 3.1.3.5
   H2O + CMP ⇌ cytidine + phosphate  (intracellular)
   Genes: B5T_00831 or B5T_01653 or B5T_02233 or B5T_02376 or B5T_02934

19. dUTP:uridine 5'-phosphotransferase, EC 2.7.1.48
   2 H(+) + dUDP + UMP(2-) ⇌ uridine + dUTP(3-)  (intracellular)
   Genes: B5T_00364

20. 2'-Deoxyuridine 5'-triphosphate:oxydized-thioredoxin 2'-oxidoreductase, EC 1.17.4.2
   thioredoxin disulfide + H2O + dUTP(3-) ⇌ UTP (3-) + thioredoxin  (intracellular)
   Genes: B5T_03054

21. 2'-Deoxyuridine 5'-diphosphate:oxidized-thioredoxin 2'-oxidoreductase, EC 1.17.4.1
   thioredoxin + UDP ⇌ thioredoxin disulfide + H2O + dUDP  (intracellular)
   Genes: B5T_03277 or B5T_03278

22. ATP:dUDP phosphotransferase, EC 2.7.4.6
   H(+) + ATP + dUDP ⇌ dUTP(3-) + ADP  (intracellular)
   Genes: B5T_01190

23. dCTP aminohydrolase, EC 3.5.4.13, 3.5.4.14
   H(+) + H2O + dCTP(3-) ⇌ NH4(+) + dUTP(3-)  (intracellular)
   Genes: B5T_02918

24. dUTP nucleotidohydrolase, EC 3.6.1.19, 3.6.1.23
   H2O + dUTP(3-) ⇌ H(+) + diphosphate(3-) + dUMP  (intracellular)
   Genes: B5T_00188 or B5T_00221

25. ATP:dUMP phosphotransferase, EC 2.7.4.14, 2.7.4.22, 2.7.4.25, 2.7.4.4, 2.7.4.9, 2.7.4.-
   dUDP + ADP ⇌ dUMP + ATP  (intracellular)
   Genes: B5T_02726

26. 5,10-Methylenetetrahydrofolate:dUMP C-methyltransferase, EC 2.1.1.45
   (6R)-5,10-methylenetetrahydrofolate + dUMP ⇌ dTMP + dihydrofolate(2-)  (intracellular)
   Genes: B5T_00468

27. ATP:dTMP phosphotransferase, EC 2.7.4.12, 2.7.4.9
   dTDP + ADP ⇌ dTMP + ATP  (intracellular)
   Genes: B5T_02726

28. Thymidylate 5'-phosphohydrolase, EC 3.1.3.35, 3.1.3.5
   H2O + dTMP ⇌ thymidine + phosphate  (intracellular)
   Genes: B5T_00831 or B5T_01653 or B5T_02233 or B5T_02376 or B5T_02934

29. UTP:RNA uridylyltransferase, EC 2.7.7.48, 2.7.7.52, 2.7.7.6
   diphosphate(3-) + A 3'-phosphopolynucleotide ⇌ UTP (3-) + A 3'-phosphopolynucleotide  (intracellular)
   Genes: B5T_00166 or B5T_03770 or B5T_03801 or B5T_03802

30. polyribonucleotide:phosphate uridylyltransferase, EC 2.7.7.8
   UDP + A 3'-phosphopolynucleotide ⇌ A 3'-phosphopolynucleotide + phosphate  (intracellular)
   Genes: B5T_03854

31. CTP:RNA cytidylyltransferase (DNA-directed), EC 2.7.7.48, 2.7.7.6
   A 3'-phosphopolynucleotide + CTP(3-) ⇌ diphosphate(3-) + A 3'-phosphopolynucleotide  (intracellular)
   Genes: B5T_00166 or B5T_03770 or B5T_03801 or B5T_03802

32. polyribonucleotide:phosphate cytidylyltransferase, EC 2.7.7.8
   CDP + A 3'-phosphopolynucleotide ⇌ A 3'-phosphopolynucleotide + phosphate  (intracellular)
   Genes: B5T_03854

33. Deoxycytidine triphosphate:DNA deoxynucleotidyltransferase (DNA-directed), EC 2.7.7.7
   diphosphate(3-) + DNA ⇌ dCTP(3-) + DNA  (intracellular)
   Genes: B5T_00002 or B5T_00880 or B5T_01086 or B5T_01936 or B5T_02366 or B5T_02725 or B5T_03009 or B5T_03684 or B5T_04329

34. dCTP:uridine 5'-phosphotransferase, EC 2.7.1.48
   2 H(+) + dCDP + UMP(2-) ⇌ uridine + dCTP(3-)  (intracellular)
   Genes: B5T_00364

35. 2'-Deoxyuridine 5'-triphosphate:oxydized-thioredoxin 2'-oxidoreductase, EC 1.17.4.2
   thioredoxin + CTP(3-) ⇌ thioredoxin disulfide + H2O + dCTP(3-)  (intracellular)
   Genes: B5T_03054

36. ATP:dCDP phosphotransferase, EC 2.7.4.6
   H(+) + ATP + dCDP ⇌ dCTP(3-) + ADP  (intracellular)
   Genes: B5T_01190

37. NADPH:oxidized-thioredoxin oxidoreductase, EC 1.6.4.5, 1.8.1.9
   H(+) + thioredoxin disulfide + NADPH ⇌ thioredoxin + NADP(+)  (intracellular)
   Genes: B5T_01992

38. 2'-Deoxycytidine diphosphate:oxidized-thioredoxin 2'-oxidoreductase, EC 1.17.4.1
   thioredoxin + CDP ⇌ thioredoxin disulfide + H2O + dCDP  (intracellular)
   Genes: B5T_03277 or B5T_03278

39. ATP:dCMP phosphotransferase, EC 2.7.4.14, 2.7.4.25, 2.7.4.-
   dCDP + ADP ⇌ dCMP(2-) + ATP  (intracellular)
   Genes: B5T_02975

40. 2'-Deoxycytidine 5'-monophosphate phosphohydrolase, EC 3.1.3.-, 3.1.3.5
   H2O + dCMP(2-) ⇌ 2'-deoxycytidine + phosphate  (intracellular)
   Genes: B5T_00831 or B5T_01653 or B5T_02233 or B5T_02376 or B5T_02934

41. dCDP nucleotidohydrolase, EC 3.6.1.12, 3.6.1.15, 3.6.1.19, 3.6.1.6, 3.6.1.9
   H2O + dCDP ⇌ H(+) + dCMP(2-) + phosphate  (intracellular)
   Genes: B5T_02975

42. dATP:uridine 5'-phosphotransferase, EC 2.7.1.48
   H(+) + dADP + UMP(2-) ⇌ dATP + uridine  (intracellular)
   Genes: B5T_00364

43. dGTP:uridine 5'-phosphotransferase, EC 2.7.1.48
   2 H(+) + dGDP + UMP(2-) ⇌ uridine + dGTP(3-)  (intracellular)
   Genes: B5T_00364

44. dTTP:uridine 5'-phosphotransferase, EC 2.7.1.48
   2 H(+) + dTDP + UMP(2-) ⇌ uridine + dTTP(3-)  (intracellular)
   Genes: B5T_00364

45. deoxythymidine triphosphate:DNA deoxynucleotidyltransferase (DNA-directed), EC 2.7.7.7
   diphosphate(3-) + DNA ⇌ dTTP(3-) + DNA  (intracellular)
   Genes: B5T_00002 or B5T_00880 or B5T_01086 or B5T_01936 or B5T_02366 or B5T_02725 or B5T_03009 or B5T_03684 or B5T_04329

46. ATP:dTDP phosphotransferase, EC 2.7.4.6
   H(+) + dTDP + ATP ⇌ dTTP(3-) + ADP  (intracellular)
   Genes: B5T_01190

47. Uridine 5'-monophosphate phosphohydrolase, EC 3.1.3.1, 3.1.3.2, 3.1.3.25, 3.1.3.31, 3.1.3.5, 3.1.4.16
   H2O + UMP(2-) ⇌ uridine + phosphate  (intracellular)
   Genes: B5T_00831 or B5T_01653 or B5T_02233 or B5T_02376 or B5T_02934

48. Uridine triphosphate pyrophosphohydrolase, EC 3.1.3.31, 3.1.4.1, 3.6.1.19, 3.6.1.23, 3.6.1.8, 3.6.1.9
   H(+) + diphosphate(3-) + UMP(2-) ⇌ UTP (3-) + H2O  (intracellular)
   Genes: B5T_01547 or B5T_00221

49. ATP:UDP phosphotransferase, EC 2.7.4.6
   H(+) + UDP + ATP ⇌ UTP (3-) + ADP  (intracellular)
   Genes: B5T_01190

50. CTP aminohydrolase, EC 3.5.4.13
   H(+) + H2O + CTP(3-) ⇌ UTP (3-) + NH4(+)  (intracellular)
   Genes: B5T_02918

51. UTP:ammonia ligase (ADP-forming), EC 6.3.4.2
   2 H(+) + CTP(3-) + ADP + phosphate ⇌ UTP (3-) + NH4(+) + ATP  (intracellular)
   Genes: B5T_01941

52. Cytosine aminohydrolase, EC 3.5.4.1
   H(+) + H2O + cytosine ⇌ NH4(+) + uracil  (intracellular)
   Genes: B5T_00244

53. 5-Methylcytosine aminohydrolase, EC 3.5.4.1
   H(+) + H2O + 5-methylcytosine ⇌ NH4(+) + thymine  (intracellular)
   Genes: B5T_00244

54. UTP:L-glutamine amido-ligase (ADP-forming), EC 6.3.4.2
   2 H(+) + CTP(3-) + ADP + L-glutamate + phosphate ⇌ UTP (3-) + H2O + ATP + L-glutamine zwitterion  (intracellular)
   Genes: B5T_01941

55. hydrogen-carbonate:L-glutamine amido-ligase (ADP-forming, carbamate-phosphorylating), EC 6.3.5.5
   H2O + 2 ATP + L-glutamine zwitterion + bicarbonate ⇌ 2 H(+) + carbamoyl phosphate(2-) + 2 ADP + L-glutamate + phosphate  (intracellular)
   Genes: B5T_03869 or B5T_03870

56. carbamoyl-phosphate:L-aspartate carbamoyltransferase, EC 2.1.3.2
   H(+) + N-carbamoyl-L-aspartate(2-) + phosphate ⇌ carbamoyl phosphate(2-) + L-aspartate(1-)  (intracellular)
   Genes: B5T_00076

57. CTP diphosphohydrolase (diphosphate-forming), EC 3.6.1.-, 3.6.1.19, 3.6.1.8
   H2O + CTP(3-) ⇌ H(+) + diphosphate(3-) + CMP  (intracellular)
   Genes: B5T_01547

58. UDP-glucose glucophosphohydrolase, EC 3.6.1.45, 3.6.1.8, 3.6.1.9
   H2O + UDP-D-glucose(2-) ⇌ 2 H(+) + UMP(2-) + alpha-D-glucose 1-phosphate(2-)  (intracellular)
   Genes: B5T_01547

59. (S)-dihydroorotate:fumarate oxidoreductase, EC 1.3.98.1
   orotate + succinate(2-) ⇌ (S)-dihydroorotate + fumarate(2-)  (intracellular)
   Genes: B5T_01811

60. (S)-dihydroorotate amidohydrolase, EC 3.5.2.3
   H2O + (S)-dihydroorotate ⇌ H(+) + N-carbamoyl-L-aspartate(2-)  (intracellular)
   Genes: B5T_00077 or B5T_03025 or B5T_03331 or B5T_03930 or B5T_04405

61. (S)-dihydroorotate:quinone oxidoreductase, EC 1.3.5.2
   orotate + a quinol ⇌ a quinone + (S)-dihydroorotate  (intracellular)
   Genes: B5T_01811

62. (S)-dihydroorotate:NAD+ oxidoreductase, EC 1.3.1.14, 1.3.3.2, 1.3.99.11
   H(+) + NADH(2-) + orotate ⇌ (S)-dihydroorotate + NAD(+)  (intracellular)
   Genes: B5T_01811

63. ATP:CDP phosphotransferase, EC 2.7.4.3, 2.7.4.6
   H(+) + CDP + ATP ⇌ CTP(3-) + ADP  (intracellular)
   Genes: B5T_01190

64. ATP:CMP phosphotransferase, EC 2.7.4.14, 2.7.4.25, 2.7.4.3
   CDP + ADP ⇌ ATP + CMP  (intracellular)
   Genes: B5T_02975

65. 2',3'-Cyclic UMP 3'-nucleotidohydrolase, EC 3.1.4.16
   H2O + 2',3'-cyclic UMP ⇌ H(+) + 3'-UMP  (intracellular)
   Genes: B5T_04400

66. 2',3'-Cyclic CMP 3'-nucleotidohydrolase, EC 3.1.4.16
   H2O + 2',3'-cyclic CMP ⇌ H(+) + 3'-CMP  (intracellular)
   Genes: B5T_04400

Genes: B5T_03277, B5T_03278, B5T_01923, B5T_02975, B5T_03869, B5T_03870, B5T_00076, B5T_00077, B5T_03025, B5T_03331, B5T_03930, B5T_04405, B5T_01811, B5T_00183, B5T_03854, B5T_00166, B5T_03770, B5T_03801, B5T_03802, B5T_01190, B5T_02918, B5T_01941, B5T_00075, B5T_01024, B5T_00364, B5T_00831, B5T_01653, B5T_02233, B5T_02376, B5T_02934, B5T_00244, B5T_01992, B5T_03054, B5T_00002, B5T_00880, B5T_01086, B5T_01936, B5T_02366, B5T_02725, B5T_03009, B5T_03684, B5T_04329, B5T_00188, B5T_00221, B5T_02726, B5T_00468, B5T_02970, B5T_01547, B5T_04400